Starch and sucrose metabolism in an organism or community that the file does not name
Subsystem of SRR9275152.asm1 (Gibbons-Lab/2021_microbiome_course_data), a genome-scale metabolic model of an organism or community that the file does not name. It holds 7 reactions and 7 genes.
The model file names no subsystems; reactions are grouped by the subsystem or pathway that their identifiers have in BiGG, VMH, KEGG or MetaCyc, so a group may be only a fragment of its pathway.

1. Beta-glucosidase (BGLA), EC 3.2.1.21, 3.2.1.74
   Cellobiose + H2O ⇌ 2 D-Glucose  (cytosol)
   Genes: k141_102_61
   KEGG R00306, R06104; MetaNetX MNXR96241

2. Maltose 6  phosphate glucosidase (MAL6PG), EC 3.2.1.122
   H2O + Maltose 6'-phosphate ⇌ D-Glucose 6-phosphate + D-Glucose  (cytosol)
   Rhea 20421, 20422; KEGG R00838, R06115; MetaNetX MNXR101336

3. Beta-glucoside kinase (BGLK)
   ATP + Cellobiose + H2O → ADP + D-Glucose 6-phosphate + D-Glucose + H+  (cytosol)
   Genes: k141_25_19
   MetaNetX MNXR96243

4. Alpha glucosidase (MALT), EC 3.2.1.20
   H2O + Maltose → 2 D-Glucose  (cytosol)
   Genes: k141_20_11 or k141_20_18 or k141_77_1
   KEGG R00028; MetaNetX MNXR101350

5. PGMT_2
   Beta D Glucose 1 phosphate → D-Glucose 6-phosphate  (cytosol)
   Genes: k141_76_113

6. 1 4 alpha glucan branching enzyme  glyg4n   bglyg4n (GLBRAN3)
   Glycogen 4 units linear glucan → Branching glycogen 4 units  (cytosol)
   Genes: k141_49_17

7. Glycogen debranching enzyme  bglyg4n   glyg4n (GLDBRAN3)
   Branching glycogen 4 units → Glycogen 4 units linear glucan  (cytosol)